# Cardiolipin Biosynthesis CL(18:0/16:1(9Z)/22:5(7Z,10Z,13Z,16Z,19Z)/16:0) (SMP0643498)

Organism: Rattus norvegicus
Category: Metabolite Pathway / Metabolic
Propagated by homology from SMP0212326

## Description
Cardiolipin (CL) is an important component of the inner mitochondrial membrane where it constitutes about 20% of the total lipid composition. It is essential for the optimal function of numerous enzymes that are involved in mitochondrial energy metabolism (Wikipedia). Cardiolipin biosynthesis occurs mainly in the mitochondria, but there also exists an alternative synthesis route for CDP-diacylglycerol that takes place in the endoplasmic reticulum. This second route may supplement this pathway. All membrane-localized enzymes are coloured dark green in the image. First, dihydroxyacetone phosphate (or glycerone phosphate) from glycolysis is used by the cytosolic enzyme glycerol-3-phosphate dehydrogenase [NAD(+)] to synthesize sn-glycerol 3-phosphate. Second, the mitochondrial outer membrane enzyme glycerol-3-phosphate acyltransferase esterifies an acyl-group to the sn-1 position of sn-glycerol 3-phosphate to form 1-acyl-sn-glycerol 3-phosphate (lysophosphatidic acid or LPA). Third, the enzyme 1-acyl-sn-glycerol-3-phosphate acyltransferase converts LPA into phosphatidic acid (PA or 1,2-diacyl-sn-glycerol 3-phosphate) by esterifying an acyl-group to the sn-2 position of the glycerol backbone. PA is then transferred to the inner mitochondrial membrane to continue cardiolipin synthesis. Fourth, magnesium-dependent phosphatidate cytidylyltransferase catalyzes the conversion of PA into CDP-diacylglycerol. Fifth, CDP-diacylglycerol--glycerol-3-phosphate 3-phosphatidyltransferase synthesizes phosphatidylglycerophosphate (PGP). Sixth, phosphatidylglycerophosphatase and protein-tyrosine phosphatase dephosphorylates PGP to form phosphatidylglycerol (PG). Last, cardiolipin synthase catalyzes the synthesis of cardiolipin by transferring a phosphatidyl group from a second CDP-diacylglycerol to PG. It requires a divalent metal cation cofactor.

## References
PMID 15057822, PMID 22673903, PMID 15489334, PMID 15632090